Pyrimidine metabolism in Cellulophaga algicola (strain DSM 14237 / IC166 / ACAM 630)
Subsystem of Path2Models BMID000000141668, a genome-scale metabolic model of Cellulophaga algicola (strain DSM 14237 / IC166 / ACAM 630). It holds 71 reactions and 77 genes.
The model assigns no subsystems; reactions are grouped by the KEGG pathway of their KEGG reaction, so a group may be only a fragment of its pathway. Arrows are two-way because the pipeline did not curate directions.

1. ATP:UMP phosphotransferase, EC 2.7.4.14, 2.7.4.22, 2.7.4.25, 2.7.4.4
   UDP + ADP ⇌ ATP + UMP(2-)  (intracellular)
   Genes: Celal_2042 or Celal_2883 or MetaCyc_GHJ1_976_MONOMER or MetaCyc_GHJ1_2070_MONOMER or MetaCyc_GHJ1_2934_MONOMER

2. UMP:diphosphate phospho-alpha-D-ribosyltransferase, EC 2.4.2.9
   uracil + 5-phosphoribosyl diphosphate ⇌ diphosphate(3-) + UMP(2-)  (intracellular)
   Genes: Celal_2537 or Celal_2818 or Celal_2886 or MetaCyc_GHJ1_2869_MONOMER or MetaCyc_GHJ1_2937_MONOMER

3. Orotidine-5'-phosphate:diphosphate phospho-alpha-D-ribosyl-transferase, EC 2.4.2.10
   orotate + 5-phosphoribosyl diphosphate ⇌ diphosphate(3-) + orotidine 5'-phosphate(3-)  (intracellular)
   Genes: Celal_2329 or MetaCyc_GHJ1_2361_MONOMER

4. orotidine-5'-phosphate carboxy-lyase (UMP-forming), EC 4.1.1.23
   H(+) + orotidine 5'-phosphate(3-) ⇌ CO(2) + UMP(2-)  (intracellular)
   Genes: Celal_0396 or MetaCyc_GHJ1_401_MONOMER

5. ATP:uridine 5'-phosphotransferase, EC 2.7.1.48
   H(+) + ADP + UMP(2-) ⇌ uridine + ATP  (intracellular)
   Genes: Celal_2781 or MetaCyc_GHJ1_2831_MONOMER

6. UTP:uridine 5'-phosphotransferase, EC 2.7.1.48
   2 H(+) + UDP + UMP(2-) ⇌ UTP (3-) + uridine  (intracellular)
   Genes: Celal_2781

7. GTP:uridine 5'-phosphotransferase, EC 2.7.1.48
   H(+) + uridine + GTP ⇌ H(+) + GDP(2-) + UMP(2-)  (intracellular)
   Genes: Celal_2781 or MetaCyc_GHJ1_2831_MONOMER

8. GTP:cytidine 5'-phosphotransferase, EC 2.7.1.-, 2.7.1.48
   H(+) + cytidine + GTP ⇌ H(+) + GDP(2-) + CMP  (intracellular)
   Genes: Celal_2781

9. ITP:uridine 5'-phosphotransferase, EC 2.7.1.48
   2 H(+) + UMP(2-) + IDP ⇌ uridine + ITP(3-)  (intracellular)
   Genes: Celal_2781

10. ITP:cytidine 5'-phosphotransferase, EC 2.7.1.48
   2 H(+) + CMP + IDP ⇌ cytidine + ITP(3-)  (intracellular)
   Genes: Celal_2781

11. ATP:cytidine 5'-phosphotransferase, EC 2.7.1.-, 2.7.1.48, 2.7.1.76
   H(+) + CMP + ADP ⇌ ATP + cytidine  (intracellular)
   Genes: Celal_2781

12. UTP:cytidine 5'-phosphotransferase, EC 2.7.1.48
   2 H(+) + UDP + CMP ⇌ UTP (3-) + cytidine  (intracellular)
   Genes: Celal_2781

13. dATP:cytidine 5'-phosphotransferase, EC 2.7.1.48
   H(+) + CMP + dADP ⇌ dATP + cytidine  (intracellular)
   Genes: Celal_2781

14. dGTP:cytidine 5'-phosphotransferase, EC 2.7.1.48
   2 H(+) + CMP + dGDP ⇌ cytidine + dGTP(3-)  (intracellular)
   Genes: Celal_2781

15. dTTP:cytidine 5'-phosphotransferase, EC 2.7.1.48
   2 H(+) + dTDP + CMP ⇌ cytidine + dTTP(3-)  (intracellular)
   Genes: Celal_2781

16. dCTP:cytidine 5'-phosphotransferase, EC 2.7.1.48
   2 H(+) + CMP + dCDP ⇌ cytidine + dCTP(3-)  (intracellular)
   Genes: Celal_2781

17. dUTP:cytidine 5'-phosphotransferase, EC 2.7.1.48
   2 H(+) + CMP + dUDP ⇌ cytidine + dUTP(3-)  (intracellular)
   Genes: Celal_2781

18. Cytidine-5'-monophosphate phosphohydrolase, EC 3.1.3.1, 3.1.3.2, 3.1.3.5
   H2O + CMP ⇌ cytidine + phosphate  (intracellular)
   Genes: Celal_0912 or Celal_4271

19. Cytidine aminohydrolase, EC 3.5.4.5
   H(+) + H2O + cytidine ⇌ NH4(+) + uridine  (intracellular)
   Genes: Celal_0749 or MetaCyc_GHJ1_757_MONOMER

20. UTP:ammonia ligase (ADP-forming), EC 6.3.4.2
   2 H(+) + CTP(3-) + ADP + phosphate ⇌ UTP (3-) + NH4(+) + ATP  (intracellular)
   Genes: Celal_2633

21. dCMP aminohydrolase, EC 3.5.4.12, 3.5.4.14
   H(+) + H2O + dCMP(2-) ⇌ NH4(+) + dUMP  (intracellular)
   Genes: Celal_1728

22. dUTP nucleotidohydrolase, EC 3.6.1.19, 3.6.1.23
   H2O + dUTP(3-) ⇌ H(+) + diphosphate(3-) + dUMP  (intracellular)
   Genes: Celal_1533 or Celal_0045 or Celal_2638 or MetaCyc_GHJ1_1553_MONOMER or MetaCyc_GHJ1_1556_MONOMER

23. ATP:deoxyuridine 5'-phosphotransferase, EC 2.7.1.21, 2.7.1.76
   H(+) + dUMP + ADP ⇌ ATP + 2'-deoxyuridine  (intracellular)
   Genes: Celal_1321 or MetaCyc_GHJ1_1341_MONOMER

24. Deoxycytidine aminohydrolase, EC 3.5.4.14, 3.5.4.5
   H(+) + H2O + 2'-deoxycytidine ⇌ NH4(+) + 2'-deoxyuridine  (intracellular)
   Genes: Celal_0749

25. deoxyuridine:orthophosphate 2-deoxy-D-ribosyltransferase, EC 2.4.2.1, 2.4.2.2, 2.4.2.23, 2.4.2.4
   2'-deoxyuridine + phosphate ⇌ uracil + 2-deoxy-alpha-D-ribose 1-phosphate(2-)  (intracellular)
   Genes: Celal_0939

26. thymidine:phosphate deoxy-alpha-D-ribosyltransferase, EC 2.4.2.2, 2.4.2.4
   thymidine + phosphate ⇌ thymine + 2-deoxy-alpha-D-ribose 1-phosphate(2-)  (intracellular)

27. Uridine:phosphate alpha-D-ribosyltransferase, EC 2.4.2.2, 2.4.2.3
   uridine + phosphate ⇌ uracil + alpha-D-ribose 1-phosphate(2-)  (intracellular)
   Genes: Celal_3831

28. Cytosine aminohydrolase, EC 3.5.4.1
   H(+) + H2O + cytosine ⇌ NH4(+) + uracil  (intracellular)

29. dCTP aminohydrolase, EC 3.5.4.13, 3.5.4.14
   H(+) + H2O + dCTP(3-) ⇌ NH4(+) + dUTP(3-)  (intracellular)
   Genes: MetaCyc_GHJ1_1556_MONOMER

30. dUTP:uridine 5'-phosphotransferase, EC 2.7.1.48
   2 H(+) + dUDP + UMP(2-) ⇌ uridine + dUTP(3-)  (intracellular)
   Genes: Celal_2781

31. ATP:dUDP phosphotransferase, EC 2.7.4.6
   H(+) + ATP + dUDP ⇌ dUTP(3-) + ADP  (intracellular)
   Genes: Celal_2758 or MetaCyc_GHJ1_2808_MONOMER

32. dATP:uridine 5'-phosphotransferase, EC 2.7.1.48
   H(+) + dADP + UMP(2-) ⇌ dATP + uridine  (intracellular)
   Genes: Celal_2781

33. dGTP:uridine 5'-phosphotransferase, EC 2.7.1.48
   2 H(+) + dGDP + UMP(2-) ⇌ uridine + dGTP(3-)  (intracellular)
   Genes: Celal_2781

34. dTTP:uridine 5'-phosphotransferase, EC 2.7.1.48
   2 H(+) + dTDP + UMP(2-) ⇌ uridine + dTTP(3-)  (intracellular)
   Genes: Celal_2781

35. deoxythymidine triphosphate:DNA deoxynucleotidyltransferase (DNA-directed), EC 2.7.7.7
   diphosphate(3-) + DNA ⇌ dTTP(3-) + DNA  (intracellular)
   Genes: Celal_0559 or Celal_1504 or Celal_1922 or Celal_2048 or Celal_2422 or Celal_2897 or Celal_3230 or Celal_3239 or Celal_3244 or Celal_3782 or Celal_4251

36. Deoxycytidine triphosphate:DNA deoxynucleotidyltransferase (DNA-directed), EC 2.7.7.7
   diphosphate(3-) + DNA ⇌ dCTP(3-) + DNA  (intracellular)
   Genes: Celal_0559 or Celal_1504 or Celal_1922 or Celal_2048 or Celal_2422 or Celal_2897 or Celal_3230 or Celal_3239 or Celal_3244 or Celal_3782 or Celal_4251

37. dCTP:uridine 5'-phosphotransferase, EC 2.7.1.48
   2 H(+) + dCDP + UMP(2-) ⇌ uridine + dCTP(3-)  (intracellular)
   Genes: Celal_2781

38. ATP:dCDP phosphotransferase, EC 2.7.4.6
   H(+) + ATP + dCDP ⇌ dCTP(3-) + ADP  (intracellular)
   Genes: Celal_2758 or MetaCyc_GHJ1_2808_MONOMER

39. Uridine 5'-monophosphate phosphohydrolase, EC 3.1.3.1, 3.1.3.2, 3.1.3.25, 3.1.3.31, 3.1.3.5, 3.1.4.16
   H2O + UMP(2-) ⇌ uridine + phosphate  (intracellular)
   Genes: Celal_0912 or Celal_4271

40. ATP:dTDP phosphotransferase, EC 2.7.4.6
   H(+) + dTDP + ATP ⇌ dTTP(3-) + ADP  (intracellular)
   Genes: Celal_2758 or MetaCyc_GHJ1_2808_MONOMER

41. uracil hydro-lyase (adding D-ribose 5-phosphate;pseudouridine-5'-phosphate-forming), EC 3.2.-.-, 4.2.1.70
   H2O + pseudouridine 5'-phosphate(2-) ⇌ uracil + D-ribose 5-phosphate  (intracellular)
   Genes: MetaCyc_GHJ1_1055_MONOMER

42. 5,10-Methylenetetrahydrofolate:dUMP C-methyltransferase, EC 2.1.1.45
   (6R)-5,10-methylenetetrahydrofolate + dUMP ⇌ dTMP + dihydrofolate(2-)  (intracellular)
   Genes: Celal_2147 or MetaCyc_GHJ1_2178_MONOMER

43. Thymidylate 5'-phosphohydrolase, EC 3.1.3.35, 3.1.3.5
   H2O + dTMP ⇌ thymidine + phosphate  (intracellular)
   Genes: Celal_0912 or Celal_4271

44. ATP:thymidine 5'-phosphotransferase, EC 2.7.1.21
   H(+) + dTMP + ADP ⇌ ATP + thymidine  (intracellular)
   Genes: Celal_1321 or MetaCyc_GHJ1_1341_MONOMER

45. ATP:dTMP phosphotransferase, EC 2.7.4.12, 2.7.4.9
   dTDP + ADP ⇌ dTMP + ATP  (intracellular)

46. UTP:RNA uridylyltransferase, EC 2.7.7.48, 2.7.7.52, 2.7.7.6
   diphosphate(3-) + A 3'-phosphopolynucleotide ⇌ UTP (3-) + A 3'-phosphopolynucleotide  (intracellular)
   Genes: Celal_0600 or Celal_2377 or Celal_2378

47. polyribonucleotide:phosphate uridylyltransferase, EC 2.7.7.8
   UDP + A 3'-phosphopolynucleotide ⇌ A 3'-phosphopolynucleotide + phosphate  (intracellular)
   Genes: Celal_2241

48. CTP:RNA cytidylyltransferase (DNA-directed), EC 2.7.7.48, 2.7.7.6
   A 3'-phosphopolynucleotide + CTP(3-) ⇌ diphosphate(3-) + A 3'-phosphopolynucleotide  (intracellular)
   Genes: Celal_0600 or Celal_2377 or Celal_2378

49. polyribonucleotide:phosphate cytidylyltransferase, EC 2.7.7.8
   CDP + A 3'-phosphopolynucleotide ⇌ A 3'-phosphopolynucleotide + phosphate  (intracellular)
   Genes: Celal_2241

50. Uridine triphosphate pyrophosphohydrolase, EC 3.1.3.31, 3.1.4.1, 3.6.1.19, 3.6.1.23, 3.6.1.8, 3.6.1.9
   H(+) + diphosphate(3-) + UMP(2-) ⇌ UTP (3-) + H2O  (intracellular)
   Genes: Celal_0045 or Celal_2638

51. ATP:UDP phosphotransferase, EC 2.7.4.6
   H(+) + UDP + ATP ⇌ UTP (3-) + ADP  (intracellular)
   Genes: Celal_2758

52. UTP:L-glutamine amido-ligase (ADP-forming), EC 6.3.4.2
   2 H(+) + CTP(3-) + ADP + L-glutamate + phosphate ⇌ UTP (3-) + H2O + ATP + L-glutamine zwitterion  (intracellular)
   Genes: Celal_2633 or MetaCyc_GHJ1_2683_MONOMER

53. hydrogen-carbonate:L-glutamine amido-ligase (ADP-forming, carbamate-phosphorylating), EC 6.3.5.5
   H2O + 2 ATP + L-glutamine zwitterion + bicarbonate ⇌ 2 H(+) + carbamoyl phosphate(2-) + 2 ADP + L-glutamate + phosphate  (intracellular)
   Genes: Celal_0080 or Celal_0598 or MetaCyc_GHJ1_606_MONOMER

54. carbamoyl-phosphate:L-aspartate carbamoyltransferase, EC 2.1.3.2
   H(+) + N-carbamoyl-L-aspartate(2-) + phosphate ⇌ carbamoyl phosphate(2-) + L-aspartate(1-)  (intracellular)
   Genes: Celal_2887 or MetaCyc_GHJ1_2938_MONOMER

55. UTP phosphohydrolase, EC 3.1.3.31, 3.1.3.8, 3.6.1.15, 3.6.1.28, 3.6.1.3, 3.6.1.39, 3.6.1.5, 3.6.1.6, 3.6.1.9, 3.6.3.44, 3.6.4.1, 3.6.4.12, 3.6.4.13, 3.6.4.2, 3.6.4.8, 3.6.4.9
   H(+) + H(+) + UDP + phosphate ⇌ UTP (3-) + H2O  (intracellular)
   Genes: MetaCyc_GHJ1_49_MONOMER

56. UDP phosphohydrolase, EC 3.1.3.31, 3.6.1.15, 3.6.1.22, 3.6.1.42, 3.6.1.5, 3.6.1.6, 3.6.1.9, 3.6.4.9
   UDP + H2O ⇌ H(+) + UMP(2-) + phosphate  (intracellular)

57. (S)-dihydroorotate:fumarate oxidoreductase, EC 1.3.98.1
   orotate + succinate(2-) ⇌ (S)-dihydroorotate + fumarate(2-)  (intracellular)
   Genes: Celal_0345 or MetaCyc_GHJ1_351_MONOMER or MetaCyc_GHJ1_350_MONOMER

58. (S)-dihydroorotate amidohydrolase, EC 3.5.2.3
   H2O + (S)-dihydroorotate ⇌ H(+) + N-carbamoyl-L-aspartate(2-)  (intracellular)
   Genes: Celal_1024 or Celal_3467 or MetaCyc_GHJ1_1040_MONOMER

59. (S)-dihydroorotate:quinone oxidoreductase, EC 1.3.5.2
   orotate + a quinol ⇌ a quinone + (S)-dihydroorotate  (intracellular)
   Genes: Celal_0345

60. (S)-dihydroorotate:NAD+ oxidoreductase, EC 1.3.1.14, 1.3.3.2, 1.3.99.11
   H(+) + NADH(2-) + orotate ⇌ (S)-dihydroorotate + NAD(+)  (intracellular)
   Genes: Celal_0345 or MetaCyc_GHJ1_351_MONOMER

61. ATP:pseudouridine 5'-phosphotransferase, EC 2.7.1.83
   H(+) + pseudouridine 5'-phosphate(2-) + ADP ⇌ ATP + pseudouridine  (intracellular)

62. 2'-Deoxyuridine 5'-diphosphate:oxidized-thioredoxin 2'-oxidoreductase, EC 1.17.4.1
   thioredoxin + UDP ⇌ thioredoxin disulfide + H2O + dUDP  (intracellular)
   Genes: Celal_1737 or Celal_1738 or Celal_3216 or Celal_3217 or MetaCyc_GHJ1_1760_MONOMER or MetaCyc_GHJ1_1761_MONOMER or MetaCyc_GHJ1_3272_MONOMER

63. NADPH:oxidized-thioredoxin oxidoreductase, EC 1.6.4.5, 1.8.1.9
   H(+) + thioredoxin disulfide + NADPH ⇌ thioredoxin + NADP(+)  (intracellular)
   Genes: Celal_2172 or Celal_2232 or Celal_2703 or Celal_3968 or MetaCyc_GHJ1_2753_MONOMER or MetaCyc_GHJ1_4027_MONOMER

64. 2'-Deoxycytidine diphosphate:oxidized-thioredoxin 2'-oxidoreductase, EC 1.17.4.1
   thioredoxin + CDP ⇌ thioredoxin disulfide + H2O + dCDP  (intracellular)
   Genes: Celal_1737 or Celal_1738 or Celal_3216 or Celal_3217

65. ATP:dCMP phosphotransferase, EC 2.7.4.14, 2.7.4.25, 2.7.4.-
   dCDP + ADP ⇌ dCMP(2-) + ATP  (intracellular)
   Genes: Celal_2883 or MetaCyc_GHJ1_2934_MONOMER

66. 2'-Deoxycytidine 5'-monophosphate phosphohydrolase, EC 3.1.3.-, 3.1.3.5
   H2O + dCMP(2-) ⇌ 2'-deoxycytidine + phosphate  (intracellular)
   Genes: Celal_0912 or Celal_4271

67. dCDP nucleotidohydrolase, EC 3.6.1.12, 3.6.1.15, 3.6.1.19, 3.6.1.6, 3.6.1.9
   H2O + dCDP ⇌ H(+) + dCMP(2-) + phosphate  (intracellular)
   Genes: Celal_2883

68. ATP:CDP phosphotransferase, EC 2.7.4.3, 2.7.4.6
   H(+) + CDP + ATP ⇌ CTP(3-) + ADP  (intracellular)
   Genes: Celal_2758 or MetaCyc_GHJ1_2808_MONOMER

69. CTP phosphohydrolase, EC 3.1.3.2, 3.1.3.8, 3.1.4.16, 3.1.4.37, 3.6.1.15, 3.6.1.28, 3.6.1.3, 3.6.1.5, 3.6.1.6, 3.6.1.9, 3.6.3.44, 3.6.4.1, 3.6.4.12, 3.6.4.13, 3.6.4.2, 3.6.4.8, 3.6.4.9
   H2O + CTP(3-) ⇌ H(+) + CDP + phosphate  (intracellular)
   Genes: MetaCyc_GHJ1_49_MONOMER

70. ATP:CMP phosphotransferase, EC 2.7.4.14, 2.7.4.25, 2.7.4.3
   CDP + ADP ⇌ ATP + CMP  (intracellular)
   Genes: Celal_2883 or MetaCyc_GHJ1_2934_MONOMER

71. CDP phosphohydrolase, EC 3.1.3.2, 3.1.3.31, 3.1.4.16, 3.1.4.37, 3.6.1.15, 3.6.1.5, 3.6.1.6, 3.6.1.9, 3.6.4.9
   H2O + CDP ⇌ H(+) + CMP + phosphate  (intracellular)

Genes: Celal_1737, Celal_1738, Celal_3216, Celal_3217, MetaCyc_GHJ1_1760_MONOMER, MetaCyc_GHJ1_1761_MONOMER, MetaCyc_GHJ1_3272_MONOMER, Celal_2042, Celal_2883, MetaCyc_GHJ1_976_MONOMER, MetaCyc_GHJ1_2070_MONOMER, MetaCyc_GHJ1_2934_MONOMER, Celal_0080, Celal_0598, MetaCyc_GHJ1_606_MONOMER, Celal_2887, MetaCyc_GHJ1_2938_MONOMER, Celal_1024, Celal_3467, MetaCyc_GHJ1_1040_MONOMER, Celal_0345, MetaCyc_GHJ1_351_MONOMER, MetaCyc_GHJ1_350_MONOMER, Celal_2329, MetaCyc_GHJ1_2361_MONOMER, Celal_2241, Celal_0600, Celal_2377, Celal_2378, Celal_2758, Celal_2633, MetaCyc_GHJ1_2683_MONOMER, Celal_2537, Celal_2818, Celal_2886, MetaCyc_GHJ1_2869_MONOMER, MetaCyc_GHJ1_2937_MONOMER, Celal_2781, MetaCyc_GHJ1_2831_MONOMER, Celal_0912, Celal_4271, Celal_3831, MetaCyc_GHJ1_2808_MONOMER, Celal_0749, MetaCyc_GHJ1_757_MONOMER, Celal_2172, Celal_2232, Celal_2703, Celal_3968, MetaCyc_GHJ1_2753_MONOMER, MetaCyc_GHJ1_4027_MONOMER, Celal_0559, Celal_1504, Celal_1922, Celal_2048, Celal_2422, Celal_2897, Celal_3230, Celal_3239, Celal_3244, Celal_3782, Celal_4251, Celal_1728, Celal_1533, Celal_0045, Celal_2638, MetaCyc_GHJ1_1553_MONOMER, MetaCyc_GHJ1_1556_MONOMER, Celal_1321, MetaCyc_GHJ1_1341_MONOMER, Celal_0939, Celal_2147, MetaCyc_GHJ1_2178_MONOMER, Celal_0396, MetaCyc_GHJ1_401_MONOMER, MetaCyc_GHJ1_49_MONOMER, MetaCyc_GHJ1_1055_MONOMER